Metabolic pathways - Eleftheria terrae (part 8 of 9)
KEGG pathway etb01100
Organism: Eleftheria terrae (Prokaryotes > Bacteria > Betaproteobacteria > Eleftheria)
Genes are placed on KEGG's reference pathway by orthology. The organism may not use every step.

Further reactions
UDP-glucose <=> alpha,alpha'-Trehalose 6-phosphate. UDP-glucose + alpha-D-Glucose 6-phosphate <=> UDP + alpha,alpha'-Trehalose 6-phosphate (R02737, EC 2.4.1.15). Catalysed by trehalose 6-phosphate synthase: otsA (N7L95_15685).
alpha,alpha'-Trehalose 6-phosphate <=> alpha,alpha-Trehalose. alpha,alpha'-Trehalose 6-phosphate + H2O <=> alpha,alpha-Trehalose + Orthophosphate (R02778, EC 3.1.3.12). Catalysed by trehalose 6-phosphate phosphatase: otsB (N7L95_15695).
UDP-glucose <=> Cellulose. UDP-glucose + Cellulose <=> UDP + Cellulose (R02889, EC 2.4.1.12). Catalysed by cellulose synthase (UDP-forming): bcsA (N7L95_02770).
Cellobiose <=> D-Glucose. Cellobiose + H2O <=> 2 D-Glucose (R00306, EC 3.2.1.21). Catalysed by beta-glucosidase: N7L95_05575, N7L95_11440, N7L95_24495, N7L95_25225; beta-glucosidase: N7L95_01825, N7L95_19895.
Cellulose <=> Cellodextrin. Cellulose + H2O <=> Cellulose + Cellodextrin (R11307, EC 3.2.1.4). Catalysed by endoglucanase: N7L95_02680, N7L95_22305, N7L95_26530, N7L95_27410.
Cellodextrin <=> Cellobiose. Cellodextrin + (n-2) H2O <=> (n-2) D-Glucose + Cellobiose (R02887, EC 3.2.1.21). Catalysed by beta-glucosidase: N7L95_05575, N7L95_11440, N7L95_24495, N7L95_25225; beta-glucosidase: N7L95_01825, N7L95_19895.
Cellodextrin <=> Cellobiose (R11308, EC 3.2.1.4). Catalysed by endoglucanase: N7L95_02680, N7L95_22305, N7L95_26530, N7L95_27410.
beta-D-Glucoside <=> D-Glucose. beta-D-Glucoside + H2O <=> D-Glucose + ROH (R03527, EC 3.2.1.21). Catalysed by beta-glucosidase: N7L95_05575, N7L95_11440, N7L95_24495, N7L95_25225; beta-glucosidase: N7L95_01825, N7L95_19895.
5-Dehydro-4-deoxy-D-glucarate <=> 2,5-Dioxopentanoate. 5-Dehydro-4-deoxy-D-glucarate <=> 2,5-Dioxopentanoate + H2O + CO2 (R02279, EC 4.2.1.41). Catalysed by 5-dehydro-4-deoxyglucarate dehydratase: kdgD (N7L95_03315).
2,5-Dioxopentanoate <=> 2-Oxoglutarate. 2,5-Dioxopentanoate + NAD+ + H2O <=> 2-Oxoglutarate + NADH + H+ (R11768, EC 1.2.1.-). Catalysed by alpha-ketoglutaric semialdehyde dehydrogenase: N7L95_03320, N7L95_12715.
L-Arabinonate <=> 2-Dehydro-3-deoxy-L-arabinonate. L-Arabinonate <=> 2-Dehydro-3-deoxy-L-arabinonate + H2O (R02522, EC 4.2.1.25). Catalysed by L-arabonate dehydrase: N7L95_12735.
O-Succinyl-L-homoserine <=> L-Homocysteine. O-Succinyl-L-homoserine + Hydrogen sulfide <=> L-Homocysteine + Succinate (R01288, EC 2.5.1.-). Catalysed by O-succinylhomoserine sulfhydrylase: N7L95_22695.
4-Hydroxybenzoyl-CoA <=> 4-Hydroxybenzoate. 4-Hydroxybenzoyl-CoA + H2O <=> 4-Hydroxybenzoate + CoA (R01301, EC 3.1.2.23). Catalysed by 4-hydroxybenzoyl-CoA thioesterase: N7L95_24210.
3-Oxoadipyl-CoA <=> 3-Oxoadipate. Succinyl-CoA + 3-Oxoadipate <=> Succinate + 3-Oxoadipyl-CoA (R02990, EC 2.8.3.6). Catalysed by 3-oxoadipate CoA-transferase, alpha subunit: N7L95_19510; 3-oxoadipate CoA-transferase, beta subunit: N7L95_19505.
L-Formylkynurenine <=> Formylanthranilate. L-Formylkynurenine + H2O <=> Formylanthranilate + L-Alanine (R03936, EC 3.7.1.3). Catalysed by kynureninase: kynU.
Formylanthranilate <=> Anthranilate. Formylanthranilate + H2O <=> Formate + Anthranilate (R00988, EC 3.5.1.9). Catalysed by arylformamidase: N7L95_28210; arylformamidase: kynB.
Anthranilate <=> L-Kynurenine. L-Kynurenine + H2O <=> Anthranilate + L-Alanine (R00987, EC 3.7.1.3). Catalysed by kynureninase: kynU.
3-Hydroxyanthranilate <=> Cinnavalininate. 2 3-Hydroxyanthranilate + 4 Oxygen <=> Cinnavalininate + 2 Superoxide + 2 Hydrogen peroxide + 2 H+ (R02670, EC 1.11.1.6). Catalysed by catalase: N7L95_17205, N7L95_24010.
Nicotinate D-ribonucleotide <=> Nicotinate. Nicotinate D-ribonucleotide + Diphosphate + ADP + Orthophosphate <=> Nicotinate + 5-Phospho-alpha-D-ribose 1-diphosphate + ATP + H2O + H+ (R01724, EC 6.3.4.21). Catalysed by nicotinate phosphoribosyltransferase: pncB (N7L95_22275).
Nicotinate D-ribonucleotide <=> Nicotinate D-ribonucleoside. Nicotinate D-ribonucleotide + H2O <=> Nicotinate D-ribonucleoside + Orthophosphate (R03346, EC 3.1.3.5). Catalysed by 5'-nucleotidase: N7L95_11315, N7L95_11735; 5'/3'-nucleotidase: surE.
NAD+ <=> NADP+. ATP + NAD+ <=> ADP + NADP+ (R00104, EC 2.7.1.23). Catalysed by NAD+ kinase: N7L95_19655.
NAD+ <=> Nicotinamide. NAD+ + Histone N6-acetyl-L-lysine + H2O <=> Nicotinamide + Histone-L-lysine + O-Acetyl-ADP-ribose + H+ (R10633, EC 2.3.1.286). Catalysed by NAD-dependent protein deacetylase/lipoamidase: N7L95_03765.
NAD+ <=> Nicotinamide. NAD+ + Protein N6-acetyl-L-lysine + H2O <=> Nicotinamide + Protein lysine + O-Acetyl-ADP-ribose + H+ (R10634, EC 2.3.1.286). Catalysed by NAD-dependent protein deacetylase/lipoamidase: N7L95_03765.
NAD+ <=> NADP+. NADPH + NAD+ + H+ <=> NADP+ + NADH + H+ (R13176, EC 7.1.1.1). Catalysed by proton-translocating NAD(P)+ transhydrogenase subunit alpha: N7L95_14605, N7L95_14615; proton-translocating NAD(P)+ transhydrogenase subunit beta: N7L95_14600.
dGDP <=> dGTP. dGTP + Pyruvate <=> dGDP + Phosphoenolpyruvate (R01858, EC 2.7.1.40). Catalysed by pyruvate kinase: pyk.
dGDP <=> dGMP. ATP + dGMP <=> ADP + dGDP (R02090, EC 2.7.4.8). Catalysed by guanylate kinase: gmk.
1,4-beta-D-Mannan <=> D-Mannose. 1,4-beta-D-Mannan + (n-1) H2O <=> n D-Mannose (R01332, EC 3.2.1.78). Catalysed by mannan endo-1,4-beta-mannosidase: N7L95_27570.
L-Alanine <=> Pyruvate. L-Alanine + NAD+ + H2O <=> Pyruvate + Ammonia + NADH + H+ (R00396, EC 1.4.1.1). Catalysed by alanine dehydrogenase: ald (N7L95_01915).
L-Alanine <=> D-Alanine (R00401, EC 5.1.1.1). Catalysed by alanine racemase: alr (N7L95_16420).
L-Arginine <=> D-Arginine (R00567, EC 5.1.1.10). Catalysed by amino-acid racemase: N7L95_05330.
4-Guanidinobutanal <=> 4-Guanidinobutanoate. 4-Guanidinobutanal + NAD+ + H2O <=> 4-Guanidinobutanoate + NADH + H+ (R03177, EC 1.2.1.54). Catalysed by 4-guanidinobutyraldehyde dehydrogenase / NAD-dependent aldehyde dehydrogenase: N7L95_01145.
D-Arginine <=> 5-Guanidino-2-oxopentanoate. D-Arginine + 2-Oxo acid <=> 5-Guanidino-2-oxopentanoate + D-Amino acid (R02924, EC 2.6.1.21). Catalysed by D-alanine transaminase: N7L95_19065.
Indole <=> L-Tryptophan. L-Serine + Indole <=> L-Tryptophan + H2O (R00674, EC 4.2.1.20). Catalysed by tryptophan synthase alpha chain: trpA; tryptophan synthase beta chain: trpB.
Pyridoxal phosphate <=> Pyridoxamine phosphate. Pyridoxamine phosphate + H2O + Oxygen <=> Pyridoxal phosphate + Ammonia + Hydrogen peroxide (R00277, EC 1.4.3.5). Catalysed by pyridoxamine 5'-phosphate oxidase: N7L95_09615, pdxH.
Pyridoxamine phosphate <=> Pyridoxamine. ATP + Pyridoxamine <=> ADP + Pyridoxamine phosphate (R02493, EC 2.7.1.35). Catalysed by pyridoxine kinase: pdxY.
D-Glucono-1,5-lactone <=> D-Glucose. D-Glucose + Ubiquinone <=> D-Glucono-1,5-lactone + Ubiquinol (R06620, EC 1.1.5.2). Catalysed by quinoprotein glucose dehydrogenase: N7L95_01900.
D-Gluconic acid <=> 6-Phospho-D-gluconate. ATP + D-Gluconic acid <=> ADP + 6-Phospho-D-gluconate (R01737, EC 2.7.1.12). Catalysed by gluconokinase: N7L95_22050.
2-Dehydro-3-deoxy-D-gluconate <=> (4S)-4,6-Dihydroxy-2,5-dioxohexanoate. 2-Dehydro-3-deoxy-D-gluconate + NAD+ <=> (4S)-4,6-Dihydroxy-2,5-dioxohexanoate + NADH + H+ (R01542, EC 1.1.1.127). Catalysed by 2-dehydro-3-deoxy-D-gluconate 5-dehydrogenase: kduD (N7L95_05305).
O-Phospho-L-serine <=> L-Cysteine. O-Phospho-L-serine + Hydrogen sulfide <=> L-Cysteine + Orthophosphate (R07274, EC 2.5.1.47). Catalysed by cysteine synthase: cysK.
3-Phosphonopyruvate <=> Pyruvate. 3-Phosphonopyruvate + H2O <=> Pyruvate + Orthophosphate (R08200, EC 3.11.1.3). Catalysed by phosphonopyruvate hydrolase: N7L95_23000.
Tryptamine <=> Indole-3-acetaldehyde. Tryptamine + H2O + Oxygen <=> Indole-3-acetaldehyde + Ammonia + Hydrogen peroxide (R02173, EC 1.4.3.4). Catalysed by monoamine oxidase: N7L95_23995.
Thymine <=> Thymidine. Thymidine + Orthophosphate <=> Thymine + 2-Deoxy-D-ribose 1-phosphate (R01570, EC 2.4.2.2, 2.4.2.4). Catalysed by thymidine phosphorylase: deoA (N7L95_02035); purine/pyrimidine-nucleoside phosphorylase: N7L95_07400.
dTTP <=> dTMP. dTTP + H2O <=> dTMP + Diphosphate (R11323, EC 3.6.1.-). Catalysed by nucleoside triphosphate pyrophosphatase: N7L95_22485.
Thymidine <=> dTMP. dTMP + H2O <=> Thymidine + Orthophosphate (R01569, EC 3.1.3.5, 3.1.3.89). Catalysed by 5'-nucleotidase: N7L95_11315, N7L95_11735; 5'/3'-nucleotidase: surE; 5'-nucleotidase: N7L95_21245.
7,8-Diaminononanoate <=> 8-Amino-7-(carboxyamino)nonanoate. 7,8-Diaminononanoate + CO2 <=> 8-Amino-7-(carboxyamino)nonanoate (R12933, EC 6.3.3.3). Catalysed by dethiobiotin synthetase: bioD.
Pimeloyl-CoA <=> 6-Carboxyhex-2-enoyl-CoA. Pimeloyl-CoA + NAD+ <=> 6-Carboxyhex-2-enoyl-CoA + NADH + H+ (R05311, EC 1.3.1.62). Catalysed by pimeloyl-CoA dehydrogenase large subunit: N7L95_07430; pimeloyl-CoA dehydrogenase small subunit: N7L95_07435.
3-Hydroxypimeloyl-CoA <=> 3-Oxopimeloyl-CoA. 3-Hydroxypimeloyl-CoA + NAD+ <=> 3-Oxopimeloyl-CoA + NADH + H+ (R05305, EC 1.1.1.35). Catalysed by 3-hydroxyacyl-CoA dehydrogenase / enoyl-CoA hydratase / 3-hydroxybutyryl-CoA epimerase: N7L95_24730; 3-hydroxyacyl-CoA dehydrogenase: N7L95_02405, N7L95_09855.
3-Oxopimeloyl-CoA <=> Glutaryl-CoA. 3-Oxopimeloyl-CoA + CoA <=> Glutaryl-CoA + Acetyl-CoA (R05586, EC 2.3.1.16). Catalysed by acetyl-CoA acyltransferase: N7L95_02410, N7L95_09850.
Biotin <=> Biotinyl-5'-AMP. ATP + Biotin <=> Diphosphate + Biotinyl-5'-AMP (R01074, EC 6.3.4.15). Catalysed by BirA family transcriptional regulator, biotin operon repressor / biotin---[acetyl-CoA-carboxylase] ligase: N7L95_13950.
Biotinyl-5'-AMP <=> Holo-[carboxylase]. Biotinyl-5'-AMP + Apo-[carboxylase] <=> AMP + Holo-[carboxylase] (R05145, EC 6.3.4.15). Catalysed by BirA family transcriptional regulator, biotin operon repressor / biotin---[acetyl-CoA-carboxylase] ligase: N7L95_13950.
Urea-1-carboxylate <=> CO2. Urea-1-carboxylate + H2O <=> 2 CO2 + 2 Ammonia (R00005, EC 3.5.1.54). Catalysed by allophanate hydrolase: N7L95_15290.
Urea <=> HCO3-. Urea + 2 H2O <=> HCO3- + 2 Ammonia (R13420, EC 3.5.1.5). Catalysed by urease subunit alpha: ureC (N7L95_09390); urease subunit beta: N7L95_09385; urease subunit gamma: N7L95_09375.
HCO3- <=> CO2. HCO3- + H+ <=> CO2 + H2O (R10092, EC 4.2.1.1). Catalysed by carbonic anhydrase: N7L95_10690, can (N7L95_10855); carbonic anhydrase: N7L95_18145; carbonic anhydrase: N7L95_06320.
alpha-Maltose 1-phosphate <=> Amylose. alpha-Maltose 1-phosphate + Amylose(n) <=> Orthophosphate + Amylose(n+2) (R09994, EC 2.4.99.16). Catalysed by starch synthase (maltosyl-transferring): N7L95_00535.
Starch <=> Dextrin. Starch <=> Dextrin + Maltose (R02112, EC 3.2.1.1). Catalysed by alpha-amylase: N7L95_00725, N7L95_23440; maltose alpha-D-glucosyltransferase / alpha-amylase: treS (N7L95_00540), N7L95_18805.
Maltodextrin <=> Maltose. Maltodextrin + H2O <=> Maltose (R11262, EC 3.2.1.1). Catalysed by alpha-amylase: N7L95_00725, N7L95_23440; maltose alpha-D-glucosyltransferase / alpha-amylase: treS, N7L95_18805.
Maltose <=> D-Glucose. Maltose + H2O <=> 2 D-Glucose (R00028, EC 3.2.1.20). Catalysed by alpha-glucosidase: N7L95_00750, malZ.
Maltose <=> alpha,alpha-Trehalose (R01557, EC 5.4.99.16). Catalysed by maltose alpha-D-glucosyltransferase / alpha-amylase: treS, N7L95_18805.
Maltose <=> D-Glucose. Amylose + n D-Glucose <=> n Maltose (R05196, EC 2.4.1.25). Catalysed by 4-alpha-glucanotransferase: N7L95_02620.
7,8-Dihydrobiopterin <=> Biopterin. 7,8-Dihydrobiopterin + NADP+ <=> Biopterin + NADPH + H+ (R12644, EC 1.5.1.33). Catalysed by pteridine reductase: N7L95_11320.
Tetrahydrobiopterin <=> Biopterin. Tetrahydrobiopterin + 2 NADP+ <=> Biopterin + 2 NADPH + 2 H+ (R01812, EC 1.5.1.33). Catalysed by pteridine reductase: N7L95_11320.
Tetrahydrobiopterin <=> 4a-Hydroxytetrahydrobiopterin. L-Phenylalanine + Tetrahydrobiopterin + Oxygen <=> L-Tyrosine + 4a-Hydroxytetrahydrobiopterin (R07211, EC 1.14.16.1). Catalysed by phenylalanine-4-hydroxylase: phhA.
4a-Hydroxytetrahydrobiopterin <=> Dihydrobiopterin. 4a-Hydroxytetrahydrobiopterin <=> Dihydrobiopterin + H2O (R04734, EC 4.2.1.96). Catalysed by 4a-hydroxytetrahydrobiopterin dehydratase: N7L95_11335.
Tetrahydrobiopterin <=> 7,8-Dihydrobiopterin. Tetrahydrobiopterin + NADP+ <=> 7,8-Dihydrobiopterin + NADPH + H+ (R11765, EC 1.5.1.3, 1.5.1.33). Catalysed by dihydrofolate reductase: N7L95_25065; pteridine reductase: N7L95_11320.
O-Acetyl-L-serine <=> S-Sulfo-L-cysteine. O-Acetyl-L-serine + Thiosulfate <=> S-Sulfo-L-cysteine + Acetate (R03132, EC 2.5.1.144). Catalysed by S-sulfo-L-cysteine synthase (O-acetyl-L-serine-dependent): cysM (N7L95_07735).
Naringenin <=> Naringenin 7-O-beta-D-glucoside. Naringenin 7-O-beta-D-glucoside + H2O <=> Naringenin + beta-D-Glucose (R13081, EC 3.2.1.21). Catalysed by beta-glucosidase: N7L95_05575, N7L95_11440, N7L95_24495, N7L95_25225; beta-glucosidase: N7L95_01825, N7L95_19895.
Tyramine <=> 4-Hydroxyphenylacetaldehyde. Tyramine + H2O + Oxygen <=> 4-Hydroxyphenylacetaldehyde + Ammonia + Hydrogen peroxide (R02382, EC 1.4.3.4). Catalysed by monoamine oxidase: N7L95_23995.
L-2,4-Diaminobutanoate <=> 1,3-Diaminopropane. L-2,4-Diaminobutanoate <=> 1,3-Diaminopropane + CO2 (R07650, EC 4.1.1.86). Catalysed by L-2,4-diaminobutyrate decarboxylase: N7L95_12320.
(S)-4-Hydroxymandelonitrile <=> Dhurrin. Dhurrin + H2O <=> (S)-4-Hydroxymandelonitrile + beta-D-Glucose (R10035, EC 3.2.1.21). Catalysed by beta-glucosidase: N7L95_05575, N7L95_11440, N7L95_24495, N7L95_25225; beta-glucosidase: N7L95_01825, N7L95_19895.
Sphinganine 1-phosphate <=> Ethanolamine phosphate. Sphinganine 1-phosphate <=> Ethanolamine phosphate + Hexadecanal (R02464, EC 4.1.2.27). Catalysed by sphinganine-1-phosphate aldolase: N7L95_08570.
Reduced FMN <=> FMN. Reduced FMN + NADP+ <=> FMN + NADPH + H+ (R05706, EC 1.5.1.38). Catalysed by FMN reductase: N7L95_27895.
Reduced FMN <=> Dimethylbenzimidazole. Reduced FMN + Oxygen <=> Dimethylbenzimidazole + D-Erythrose 4-phosphate + H2O (R09083, EC 1.13.11.79). Catalysed by 5,6-dimethylbenzimidazole synthase: bluB (N7L95_04065).
Reduced FMN <=> Prenylated FMNH2. Dimethylallyl phosphate + Reduced FMN <=> Prenylated FMNH2 + Orthophosphate (R11225, EC 2.5.1.129). Catalysed by flavin prenyltransferase: N7L95_10230.
S-(Hydroxymethyl)glutathione <=> S-Formylglutathione. S-(Hydroxymethyl)glutathione + NAD+ <=> S-Formylglutathione + NADH + H+ (R06983, EC 1.1.1.284). Catalysed by S-(hydroxymethyl)glutathione dehydrogenase / alcohol dehydrogenase: N7L95_03515.
S-Formylglutathione <=> Formate. S-Formylglutathione + H2O <=> Formate + Glutathione (R00527, EC 3.1.2.12). Catalysed by S-formylglutathione hydrolase: fghA (N7L95_03520).
D-Galacturonate <=> D-Galactaro-1,5-lactone. D-Galacturonate + NAD+ <=> D-Galactaro-1,5-lactone + NADH + H+ (R10841, EC 1.1.1.203). Catalysed by uronate dehydrogenase: N7L95_03305.
Molybdoenzyme molybdenum cofactor <=> Guanylyl molybdenum cofactor. Molybdoenzyme molybdenum cofactor + GTP <=> Guanylyl molybdenum cofactor + Diphosphate (R11581, EC 2.7.7.77). Catalysed by molybdenum cofactor guanylyltransferase: mobA (N7L95_04790).
Molybdoenzyme molybdenum cofactor <=> Cytidylyl molybdenum cofactor. Molybdoenzyme molybdenum cofactor + CTP <=> Cytidylyl molybdenum cofactor + Diphosphate (R11582, EC 2.7.7.76). Catalysed by molybdenum cofactor cytidylyltransferase: N7L95_21985.
Dopamine <=> 3,4-Dihydroxyphenylacetaldehyde. Dopamine + H2O + Oxygen <=> 3,4-Dihydroxyphenylacetaldehyde + Ammonia + Hydrogen peroxide (R04300, EC 1.4.3.4). Catalysed by monoamine oxidase: N7L95_23995.
3-Methoxytyramine <=> 3-Methoxy-4-hydroxyphenylacetaldehyde. 3-Methoxytyramine + H2O + Oxygen <=> 3-Methoxy-4-hydroxyphenylacetaldehyde + Hydrogen peroxide + Ammonia (R04890, EC 1.4.3.4). Catalysed by monoamine oxidase: N7L95_23995.
5-Oxoproline <=> L-Glutamate. ATP + 5-Oxoproline + 2 H2O <=> ADP + Orthophosphate + L-Glutamate (R00251, EC 3.5.2.9). Catalysed by 5-oxoprolinase (ATP-hydrolysing) subunit A: N7L95_27005.
Propanoate <=> Propanoyl-CoA. ATP + Propanoate + CoA <=> AMP + Diphosphate + Propanoyl-CoA (R00925, EC 6.2.1.1, 6.2.1.17). Catalysed by acetyl-CoA synthetase: acs; propionyl-CoA synthetase: N7L95_04775.
Propanoate <=> Propanoyl phosphate. ATP + Propanoate <=> ADP + Propanoyl phosphate (R01353, EC 2.7.2.1). Catalysed by acetate kinase: N7L95_26055.
myo-Inositol 4-phosphate <=> myo-Inositol. myo-Inositol 4-phosphate + H2O <=> myo-Inositol + Orthophosphate (R01186, EC 3.1.3.25). Catalysed by myo-inositol-1(or 4)-monophosphatase: N7L95_06250.
4-Aminobutyraldehyde <=> 4-Aminobutanoate. 4-Aminobutyraldehyde + NAD+ + H2O <=> 4-Aminobutanoate + NADH + H+ (R02549, EC 1.2.1.19, 1.2.1.-). Catalysed by aminobutyraldehyde dehydrogenase: N7L95_27805; 4-guanidinobutyraldehyde dehydrogenase / NAD-dependent aldehyde dehydrogenase: N7L95_01145.
Putrescine <=> 4-Aminobutyraldehyde. Putrescine + Pyruvate <=> 4-Aminobutyraldehyde + L-Alanine (R08714, EC 2.6.1.113). Catalysed by putrescine---pyruvate transaminase: N7L95_01175.
5-Hydroxy-N-formylkynurenine <=> 5-Hydroxykynurenine. 5-Hydroxy-N-formylkynurenine + H2O <=> 5-Hydroxykynurenine + Formate (R04911, EC 3.5.1.9). Catalysed by arylformamidase: N7L95_28210; arylformamidase: kynB.
L-Noradrenaline <=> 3,4-Dihydroxymandelaldehyde. L-Noradrenaline + H2O + Oxygen <=> 3,4-Dihydroxymandelaldehyde + Ammonia + Hydrogen peroxide (R02532, EC 1.4.3.4). Catalysed by monoamine oxidase: N7L95_23995.
3,4-Dihydroxymandelaldehyde <=> L-Adrenaline. L-Adrenaline + H2O + Oxygen <=> 3,4-Dihydroxymandelaldehyde + Methylamine + Hydrogen peroxide (R02919, EC 1.4.3.4). Catalysed by monoamine oxidase: N7L95_23995.
L-Metanephrine <=> 3-Methoxy-4-hydroxyphenylglycolaldehyde. L-Metanephrine + H2O + Oxygen <=> 3-Methoxy-4-hydroxyphenylglycolaldehyde + Hydrogen peroxide + Methylamine (R04894, EC 1.4.3.4). Catalysed by monoamine oxidase: N7L95_23995.
3,4-Dihydroxymandelaldehyde <=> 3,4-Dihydroxyphenylethyleneglycol. 3,4-Dihydroxyphenylethyleneglycol + NAD+ <=> 3,4-Dihydroxymandelaldehyde + NADH + H+ (R04880, EC 1.1.1.1). Catalysed by S-(hydroxymethyl)glutathione dehydrogenase / alcohol dehydrogenase: N7L95_03515.
L-Normetanephrine <=> 3-Methoxy-4-hydroxyphenylglycolaldehyde. L-Normetanephrine + H2O + Oxygen <=> 3-Methoxy-4-hydroxyphenylglycolaldehyde + Ammonia + Hydrogen peroxide (R04893, EC 1.4.3.4). Catalysed by monoamine oxidase: N7L95_23995.
Creatinine <=> N-Methylhydantoin. Creatinine + H2O <=> N-Methylhydantoin + Ammonia (R02922, EC 3.5.4.21). Catalysed by cytosine/creatinine deaminase: N7L95_07750.
L-Glutamate 5-semialdehyde <=> L-Glutamate. L-Glutamate 5-semialdehyde + NAD+ + H2O <=> L-Glutamate + NADH + H+ (R00245, EC 1.2.1.88). Catalysed by RHH-type transcriptional regulator, proline utilization regulon repressor / proline dehydrogenase / delta 1-pyrroline-5-carboxylate dehydrogenase: N7L95_16255.
Galactitol <=> D-Tagatose. Galactitol + NAD+ <=> D-Tagatose + NADH + H+ (R02928, EC 1.1.1.16). Catalysed by galactitol 2-dehydrogenase / sorbitol dehydrogenase: N7L95_14670.
UDP-L-arabinose <=> UDP-L-arabinofuranose (R09009, EC 5.4.99.9). Catalysed by UDP-galactopyranose mutase: glf.
sn-Glycerol 3-phosphate <=> Glycerone phosphate. sn-Glycerol 3-phosphate + NAD+ <=> Glycerone phosphate + NADH + H+ (R00842, EC 1.1.1.94). Catalysed by glycerol-3-phosphate dehydrogenase (NAD(P)+): N7L95_20000.
sn-Glycerol 3-phosphate <=> Glycerone phosphate. sn-Glycerol 3-phosphate + NADP+ <=> Glycerone phosphate + NADPH + H+ (R00844, EC 1.1.1.94). Catalysed by glycerol-3-phosphate dehydrogenase (NAD(P)+): N7L95_20000.
sn-Glycerol 3-phosphate <=> Glycerol. ATP + Glycerol <=> ADP + sn-Glycerol 3-phosphate (R00847, EC 2.7.1.30). Catalysed by glycerol kinase: glpK (N7L95_16580).
sn-Glycerol 3-phosphate <=> Glycerone phosphate. sn-Glycerol 3-phosphate + FAD <=> Glycerone phosphate + FADH2 (R00848, EC 1.1.5.3). Catalysed by glycerol-3-phosphate dehydrogenase: N7L95_03525, glpD (N7L95_16590).
sn-Glycerol 3-phosphate <=> 1-Acyl-sn-glycerol 3-phosphate. Acyl phosphate + sn-Glycerol 3-phosphate <=> 1-Acyl-sn-glycerol 3-phosphate + Orthophosphate (R12241, EC 2.3.1.275). Catalysed by acyl phosphate:glycerol-3-phosphate acyltransferase: plsY (N7L95_07590).
1-Organyl-2-lyso-sn-glycero-3-phosphocholine <=> 1-Radyl-2-acyl-sn-glycero-3-phosphocholine. 1-Radyl-2-acyl-sn-glycero-3-phosphocholine + H2O <=> 1-Organyl-2-lyso-sn-glycero-3-phosphocholine + Carboxylate (R07387, EC 3.1.1.4). Catalysed by phospholipase A1/A2: N7L95_17265.
1,2-Diacyl-sn-glycerol <=> Phosphatidate. ATP + 1,2-Diacyl-sn-glycerol <=> ADP + Phosphatidate (R02240, EC 2.7.1.107). Catalysed by diacylglycerol kinase (ATP): N7L95_23620.
1,2-Diacyl-sn-glycerol <=> 3-D-Glucosyl-1,2-diacylglycerol. UDP-glucose + 1,2-Diacyl-sn-glycerol <=> UDP + 3-D-Glucosyl-1,2-diacylglycerol (R02689, EC 2.4.1.315). Catalysed by processive 1,2-diacylglycerol beta-glucosyltransferase: N7L95_15405.
3-D-Glucosyl-1,2-diacylglycerol <=> Diglucosyldiacylglycerol. 3-D-Glucosyl-1,2-diacylglycerol + UDP-glucose <=> Diglucosyldiacylglycerol + UDP (R04377, EC 2.4.1.315). Catalysed by processive 1,2-diacylglycerol beta-glucosyltransferase: N7L95_15405.
N-Acetyl-D-glucosamine 6-phosphate <=> D-Glucosamine 6-phosphate. N-Acetyl-D-glucosamine 6-phosphate + H2O <=> D-Glucosamine 6-phosphate + Acetate (R02059, EC 3.5.1.25). Catalysed by N-acetylglucosamine-6-phosphate deacetylase: nagA (N7L95_17375).
1-Aminocyclopropane-1-carboxylate <=> 2-Oxobutanoate. 1-Aminocyclopropane-1-carboxylate + H2O <=> 2-Oxobutanoate + Ammonia (R00997, EC 3.5.99.7). Catalysed by 1-aminocyclopropane-1-carboxylate deaminase: N7L95_06960.
Phytic acid <=> D-myo-Inositol 1,2,4,5,6-pentakisphosphate. Phytic acid + H2O <=> D-myo-Inositol 1,2,4,5,6-pentakisphosphate + Orthophosphate (R03371, EC 3.1.3.8). Catalysed by 3-phytase: N7L95_03415.
Pectate <=> 4-(4-Deoxy-alpha-D-gluc-4-enuronosyl)-D-galacturonate. Pectate <=> 4-(4-Deoxy-alpha-D-gluc-4-enuronosyl)-D-galacturonate + Pectate (R02361, EC 4.2.2.2). Catalysed by pectate lyase: N7L95_12030, N7L95_18405, N7L95_28205; pectate lyase: N7L95_26980.
4-(4-Deoxy-alpha-D-gluc-4-enuronosyl)-D-galacturonate <=> 5-Dehydro-4-deoxy-D-glucuronate. 4-(4-Deoxy-alpha-D-gluc-4-enuronosyl)-D-galacturonate <=> 2 5-Dehydro-4-deoxy-D-glucuronate (R04382, EC 4.2.2.6). Catalysed by oligogalacturonide lyase: N7L95_05280.
5-Dehydro-4-deoxy-D-glucuronate <=> (4S)-4,6-Dihydroxy-2,5-dioxohexanoate (R04383, EC 5.3.1.17). Catalysed by 4-deoxy-L-threo-5-hexosulose-uronate ketol-isomerase: kduI (N7L95_05310).
Digalacturonate <=> 4-Deoxy-L-threo-hex-4-enopyranuronate. Digalacturonate <=> 4-Deoxy-L-threo-hex-4-enopyranuronate + D-Galacturonate (R13198, EC 4.2.2.6). Catalysed by oligogalacturonide lyase: N7L95_05280.
4-Deoxy-L-threo-hex-4-enopyranuronate <=> 5-Dehydro-4-deoxy-D-glucuronate (R13196, EC 4.2.99.25). Catalysed by unsaturated pyranuronate lyase: N7L95_05315.
Phosphatidylethanolamine <=> Phosphatidate. Phosphatidylethanolamine + H2O <=> Ethanolamine + Phosphatidate (R02051, EC 3.1.4.4). Catalysed by phospholipase D1/2: N7L95_03645.
Ethanolamine <=> Acetaldehyde. Ethanolamine <=> Acetaldehyde + Ammonia (R00749, EC 4.3.1.7). Catalysed by ethanolamine ammonia-lyase large subunit: N7L95_15830; ethanolamine ammonia-lyase small subunit: eutC (N7L95_15835).
CDP-diacylglycerol <=> Phosphatidylglycerophosphate. CDP-diacylglycerol + sn-Glycerol 3-phosphate <=> CMP + Phosphatidylglycerophosphate (R01801, EC 2.7.8.5). Catalysed by CDP-diacylglycerol---glycerol-3-phosphate 3-phosphatidyltransferase: pgsA (N7L95_05380).
Phosphatidylglycerophosphate <=> Phosphatidylglycerol. Phosphatidylglycerophosphate + H2O <=> Phosphatidylglycerol + Orthophosphate (R02029, EC 3.1.3.27). Catalysed by phosphatidylglycerophosphatase A: N7L95_14250.
Cardiolipin <=> Phosphatidylglycerol. 2 Phosphatidylglycerol <=> Cardiolipin + Glycerol (R07390, EC 2.7.8.-). Catalysed by cardiolipin synthase A/B: N7L95_04110, N7L95_07835, clsB (N7L95_20620), clsB (N7L95_22200).
Cardiolipin <=> Phosphatidylglycerol. Phosphatidylglycerol + Phosphatidylethanolamine <=> Cardiolipin + Ethanolamine (R11062, EC 2.7.8.-). Catalysed by cardiolipin synthase C: N7L95_22840.
D-Glucose 6-phosphate <=> D-Glucose. ATP + D-Glucose <=> ADP + D-Glucose 6-phosphate (R00299, EC 2.7.1.2). Catalysed by glucokinase: glk, N7L95_00760, N7L95_14635.
D-Glucose 6-phosphate <=> D-Fructose 6-phosphate (R00771, EC 5.3.1.9). Catalysed by glucose-6-phosphate isomerase: pgi.
D-Ornithine <=> D-Arginine. D-Arginine + H2O <=> D-Ornithine + Urea (R02458, EC 3.5.3.10). Catalysed by guanidinobutyrase / D-arginase: N7L95_01205.
D-Ornithine <=> 5-Amino-2-oxopentanoic acid. D-Ornithine + 2-Oxo acid <=> 5-Amino-2-oxopentanoic acid + D-Amino acid (R02459, EC 2.6.1.21). Catalysed by D-alanine transaminase: N7L95_19065.
Glutathione <=> Cys-Gly. Glutathione + H2O <=> Cys-Gly + L-Glutamate (R00494, EC 3.4.19.13). Catalysed by gamma-glutamyltranspeptidase / glutathione hydrolase: N7L95_07485, ggt (N7L95_24190).
Cys-Gly <=> Glycine + L-Cysteine. Cys-Gly + H2O <=> L-Cysteine + Glycine (R00899, EC 3.4.11.1, 3.4.11.2). Catalysed by leucyl aminopeptidase: N7L95_00655; aminopeptidase N: pepN (N7L95_08085).
Glutathione <=> (5-L-Glutamyl)-L-amino acid. Glutathione + L-Amino acid <=> Cys-Gly + (5-L-Glutamyl)-L-amino acid (R01262, EC 2.3.2.2). Catalysed by gamma-glutamyltranspeptidase / glutathione hydrolase: N7L95_07485, ggt.
Glutathione <=> R-S-Glutathione. RX + Glutathione <=> Halide + R-S-Glutathione (R03522, EC 2.5.1.18). Catalysed by glutathione S-transferase: N7L95_01700, N7L95_08530, N7L95_12550, N7L95_15460, N7L95_15720, N7L95_15745, gstA (N7L95_21095).
R-S-Glutathione <=> R-S-Cysteinylglycine. R-S-Glutathione + H2O <=> R-S-Cysteinylglycine + L-Glutamate (R03916, EC 2.3.2.2). Catalysed by gamma-glutamyltranspeptidase / glutathione hydrolase: N7L95_07485, ggt.
R-S-Cysteinylglycine <=> S-Substituted L-cysteine. R-S-Cysteinylglycine + H2O <=> S-Substituted L-cysteine + Glycine (R04951, EC 3.4.11.1, 3.4.11.2). Catalysed by leucyl aminopeptidase: N7L95_00655; aminopeptidase N: pepN.
Glutathione disulfide <=> Glutathione. 2 Glutathione + NADP+ <=> Glutathione disulfide + NADPH + H+ (R00115, EC 1.8.1.7). Catalysed by glutathione reductase (NADPH): gorA (N7L95_06540).
Glutathione <=> 5-Oxoproline + Cys-Gly. Glutathione <=> Cys-Gly + 5-Oxoproline (R11861, EC 4.3.2.7). Catalysed by glutathione-specific gamma-glutamylcyclotransferase: N7L95_21990.
Glutathione disulfide <=> Glutathione. Hydrogen peroxide + 2 Glutathione <=> Glutathione disulfide + 2 H2O (R00274, EC 1.11.1.9). Catalysed by glutathione peroxidase: N7L95_16455.
Glutathione disulfide <=> Glutathione. 2 Glutathione + ROOH <=> Glutathione disulfide + H2O + ROH (R12578, EC 1.11.1.27). Catalysed by glutaredoxin/glutathione-dependent peroxiredoxin: N7L95_17570.
Nitroalkane <=> Nitrite. Ethylnitronate + Oxygen + Reduced FMN <=> Acetaldehyde + Nitrite + FMN + H2O (R00025, EC 1.13.12.16). Catalysed by nitronate monooxygenase: N7L95_10680, N7L95_24070.
Peptide <=> L-Proline. Peptide + H2O <=> L-Proline + Peptide (R00135, EC 3.4.11.5). Catalysed by proline iminopeptidase: N7L95_12145.
(R)-Malate <=> Pyruvate. (R)-Malate + NAD+ <=> Pyruvate + CO2 + NADH + H+ (R00215, EC 1.1.1.83). Catalysed by tartrate dehydrogenase/decarboxylase / D-malate dehydrogenase: N7L95_05360.
4-Hydroxy-2-oxoglutarate <=> Glyoxylate. 4-Hydroxy-2-oxoglutarate <=> Pyruvate + Glyoxylate (R00470, EC 4.1.3.42). Catalysed by 2-dehydro-3-deoxyphosphogluconate aldolase / (4S)-4-hydroxy-2-oxoglutarate aldolase: N7L95_22005.
L-Asparagine <=> L-Aspartate. L-Asparagine + H2O <=> L-Aspartate + Ammonia (R00485, EC 3.5.1.1, 3.5.1.38). Catalysed by L-asparaginase: N7L95_02205; glutamin-(asparagin-)ase: N7L95_19465; L-asparaginase / beta-aspartyl-peptidase: N7L95_20205.
L-Asparagine <=> L-Aspartate. ATP + L-Aspartate + L-Glutamine + H2O <=> AMP + Diphosphate + L-Asparagine + L-Glutamate (R00578, EC 6.3.5.4). Catalysed by asparagine synthase (glutamine-hydrolysing): asnB (N7L95_09340).
ITP <=> IMP. ITP + H2O <=> IMP + Diphosphate (R00720, EC 3.6.1.66). Catalysed by XTP/dITP diphosphohydrolase: rdgB.
ITP <=> IDP. ATP + IDP <=> ADP + ITP (R00722, EC 2.7.4.6). Catalysed by nucleoside-diphosphate kinase: ndk.
Ethanol <=> Acetaldehyde. Ethanol + NAD+ <=> Acetaldehyde + NADH + H+ (R00754, EC 1.1.1.1). Catalysed by S-(hydroxymethyl)glutathione dehydrogenase / alcohol dehydrogenase: N7L95_03515.
Mannitol <=> D-Fructose. Mannitol + NAD+ <=> D-Fructose + NADH + H+ (R00868, EC 1.1.1.11). Catalysed by D-arabinitol 4-dehydrogenase: N7L95_14675.
